Pyrimidine metabolism in Saccharomyces cerevisiae S288C
Subsystem of The Consensus Genome-Scale Metabolic Model of Yeast (hongzhonglu/digital_cell_course), a genome-scale metabolic model of Saccharomyces cerevisiae S288C. It holds 31 reactions and 20 genes.

1. carbamoyl-phosphate synthase (glutamine-hydrolysing) (r_0250), EC 2.1.3.2, 6.3.5.5
   2 ATP + bicarbonate + H2O + L-glutamine => 2 ADP + carbamoyl phosphate + 2 H+ + L-glutamate + phosphate  (cytoplasm)
   Genes: URA2 and CPA2 and CPA1
   KEGG R00575; MetaNetX MNXR96485

2. aspartate carbamoyltransferase (r_0214), EC 2.1.3.2, 6.3.5.5
   carbamoyl phosphate + L-aspartate => H+ + N-carbamoyl-L-aspartate + phosphate  (cytoplasm)
   Genes: URA2
   KEGG R01397; MetaNetX MNXR96080

3. dihydroorotase (r_0349), EC 3.5.2.3
   (S)-dihydroorotate + H2O <=> H+ + N-carbamoyl-L-aspartate  (cytoplasm)
   Genes: URA4
   Evidence: PMID 2897615
   KEGG R01993; MetaNetX MNXR97428

4. dCMP deaminase (r_0326), EC 3.5.4.12
   dCMP + H+ + H2O <=> ammonium + dUMP  (cytoplasm)
   Genes: DCD1
   KEGG R01663; MetaNetX MNXR97185

5. thymidylate synthase (r_1045), EC 2.1.1.45
   5,10-methylenetetrahydrofolate + dUMP => dihydrofolic acid + dTMP  (cytoplasm)
   Genes: CDC21
   KEGG R02101; MetaNetX MNXR104889

6. 5'-nucleotidase (dUMP) (r_1618)
   dUMP + H2O => 2'-deoxyuridine + phosphate  (cytoplasm)
   KEGG R02102; MetaNetX MNXR102028

7. deoxyuridine kinase (ATP:deoxyuridine) (r_1734)
   2'-deoxyuridine + ATP => ADP + dUMP + H+  (cytoplasm)
   KEGG R02099; MetaNetX MNXR97817

8. deoxycytidine deaminase (r_0329), EC 3.5.4.5
   deoxycytidine + H+ + H2O => 2'-deoxyuridine + ammonium  (cytoplasm)
   Genes: CDD1
   KEGG R02485; MetaNetX MNXR97207

9. dihydoorotic acid dehydrogenase (r_0453), EC 1.3.98.1
   (S)-dihydroorotate + fumarate => orotate + succinate  (cytoplasm)
   Genes: URA1
   Evidence: PMID 1409592
   KEGG R01867; MetaNetX MNXR97425

10. orotate phosphoribosyltransferase (r_0820), EC 2.4.2.10
   diphosphate + orotidine 5'-(dihydrogen phosphate) <=> orotate + PRPP  (cytoplasm)
   Genes: URA5 or URA10
   KEGG R01870; MetaNetX MNXR102231

11. nucleoside-diphosphate kinase (ATP:UDP) (r_0811), EC 2.7.4.6
   ATP + UDP => ADP + UTP  (cytoplasm)
   Genes: YNK1
   KEGG R00156; MetaNetX MNXR101935

12. CTP synthase (glutamine) (r_0306), EC 6.3.4.2
   ATP + H2O + L-glutamine + UTP => ADP + CTP + 2 H+ + L-glutamate + phosphate  (cytoplasm)
   Genes: URA7 or URA8
   KEGG R00573; MetaNetX MNXR96945

13. ribonucleoside-triphosphate reductase (CTP) (r_0971)
   CTP + H+ + TRX1 => dCTP + H2O + TRX1 disulphide  (cytoplasm)
   Genes: TRX2
   KEGG R02022; MetaNetX MNXR104076
   Note: alternative MetaNetX ID MNXR137378 (PR #220) | model.S(601,742) curated (PR #222)

14. CTP synthase (NH3) (r_0307), EC 6.3.4.2
   ammonium + ATP + UTP => ADP + CTP + 2 H+ + phosphate  (cytoplasm)
   Genes: URA7 or URA8
   KEGG R00571; MetaNetX MNXR96944

15. ribonucleoside-triphosphate reductase (UTP) (r_0973)
   H+ + UTP + TRX1 => dUTP + H2O + TRX1 disulphide  (cytoplasm)
   Genes: TRX2
   KEGG R02023; MetaNetX MNXR104079
   Note: alternative MetaNetX ID MNXR137379 (PR #220) | model.S(601,744) curated (PR #222)

16. orotidine-5'-phosphate decarboxylase (r_0821), EC 4.1.1.23
   H+ + orotidine 5'-(dihydrogen phosphate) => carbon dioxide + UMP  (cytoplasm)
   Genes: URA3
   KEGG R00965; MetaNetX MNXR102190

17. UMP kinase (r_1072), EC 2.7.4.14
   ATP + UMP => ADP + UDP  (cytoplasm)
   Genes: URA6
   KEGG R00158; MetaNetX MNXR105118

18. ribonucleotide reductase (r_0977), EC 1.17.4.1
   CDP + H+ + TRX1 => dCDP + H2O + TRX1 disulphide  (nucleus)
   Genes: RNR1 or RNR4 or RNR3 or RNR2
   KEGG R02024; MetaNetX MNXR104064
   Note: alternative MetaNetX ID MNXR137339 (PR #220) | model.S(607,748) curated (PR #222)

19. CMP nucleosidase (r_1690)
   CMP + H2O => cytosine + ribose-5-phosphate  (cytoplasm)
   MetaNetX MNXR96804

20. cytidylate kinase (CMP) (r_1703)
   ATP + CMP => ADP + CDP  (cytoplasm)
   Genes: URA6
   KEGG R00512; MetaNetX MNXR97047

21. nucleoside diphosphate kinase (r_0795), EC 2.7.4.6
   ATP + CDP => ADP + CTP  (cytoplasm)
   Genes: YNK1
   KEGG R00570; MetaNetX MNXR101936

22. ribonucleotide reductase (r_0976), EC 1.17.4.1
   CDP + H+ + TRX1 => dCDP + H2O + TRX1 disulphide  (cytoplasm)
   Genes: RNR1 or RNR4 or RNR3 or RNR2
   KEGG R02024; MetaNetX MNXR104064
   Note: alternative MetaNetX ID MNXR137339 (PR #220) | model.S(601,747) curated (PR #222)

23. cytidylate kinase (dCMP) (r_1704)
   ATP + dCMP <=> ADP + dCDP  (cytoplasm)
   Genes: URA6
   KEGG R01665; MetaNetX MNXR97053

24. alkaline phosphatase (r_4357), EC 3.1.3.-
   H2O + uridine 2'-phosphate => phosphate + uridine  (cytoplasm)
   MetaNetX MNXR118730
   Note: added after the Biolog update (PR #149); rhea:37355;uridine 2'-phosphate_P Source

25. pyrimidine-nucleoside phosphorylase (uracil) (r_2031)
   phosphate + uridine <=> alpha-D-ribose 1-phosphate(2-) + uracil  (cytoplasm)
   KEGG R01876; MetaNetX MNXR103377

26. Uridine 3'-monophosphate phosphohydrolase (r_4359), EC 3.1.3.6
   H2O + 3'-UMP => phosphate + uridine  (cytoplasm)
   KEGG R01877; MetaNetX MNXR94932
   Note: added after the Biolog update (PR #149); rhea:27890;3'-UMP_P Source

27. alkaline phosphatase (r_4370), EC 3.1.3.-
   H2O + cytidine 2'-phosphate => cytidine + phosphate  (cytoplasm)
   MetaNetX MNXR118731
   Note: added after the Biolog update (PR #149); rhea:37351;cytidine 2'-phosphate_P Source

28. cytidine deaminase (r_0314), EC 3.5.4.5
   cytidine + H+ + H2O => ammonium + uridine  (cytoplasm)
   Genes: CDD1
   KEGG R01878; MetaNetX MNXR97039

29. deoxynucleotide 3'-phosphatase (r_4413), EC 3.1.3.34
   H2O + thymidine 3'-monophosphate => phosphate + thymidine  (cytoplasm)
   MetaNetX MNXR118741
   Note: added after the Biolog update (PR #149); rhea:37247;thymidine 3'-monophosphate_P Source

30. thymidine kinase (ATP:thymidine) (r_2074)
   ATP + thymidine => ADP + dTMP + H+  (cytoplasm)
   KEGG R01567; MetaNetX MNXR104885

31. nucleotide-specific phosphatase (thymidine 5'-monophosphate) (r_4436)
   H2O + thymidine 5'-monophosphate => phosphate + thymidine  (cytoplasm)
   Note: added after the Biolog update (PR #149); thymidine 5'-monophosphate_P Source